KBase model GCF_000019745.1: Glycerophospholipid metabolism
Organism: Polynucleobacter necessarius STIR1
45 reactions and 8 genes.
The model file names no subsystems; reactions are grouped by the subsystem or pathway that their identifiers have in BiGG, VMH, KEGG or MetaCyc, so a group may be only a fragment of its pathway.

1. CDP-diacylglycerol synthetase (n-C14:1), EC 2.7.7.41
   CTP + 1,2-ditetradec-7-enoyl-sn-glycerol 3-phosphate <=> PPi + H+ + CDP-1,2-ditetradec-7-enoylglycerol  (cytosol)
   Genes: PNEC_RS02500

2. Phosphatidylglycerol synthase (n-C14:1), EC 2.7.8.5
   Glycerol-3-phosphate + CDP-1,2-ditetradec-7-enoylglycerol <=> CMP + Phosphatidylglycerophosphate ditetradec-7-enoyl  (cytosol)
   Genes: PNEC_RS02080

3. phosphatidylglycerol phosphate phosphatase (n-C14:1), EC 3.1.3.27
   H2O + Phosphatidylglycerophosphate ditetradec-7-enoyl => Phosphate + H+ + Phosphatidylglycerol ditetradec-7-enoyl  (cytosol)
   Genes: PNEC_RS01235

4. Phosphatidylserine syntase (n-C14:1), EC 2.7.8.8
   L-Serine + CDP-1,2-ditetradec-7-enoylglycerol => CMP + 2 H+ + phosphatidylserine ditetradec-7-enoyl  (cytosol)
   Genes: PNEC_RS03840

5. Phosphatidylserine decarboxylase (n-C14:1), EC 4.1.1.65
   2 H+ + phosphatidylserine ditetradec-7-enoyl <=> CO2 + phosphatidylethanolamine ditetradec-7-enoyl  (cytosol)
   Genes: PNEC_RS03835

6. sn-Glycerol-3-phosphate:NADP+ 2-oxidoreductase, EC 1.1.1.94
   NADP + Glycerol-3-phosphate <=> NADPH + H+ + Glycerone-phosphate  (cytosol)
   Genes: PNEC_RS07755
   KEGG R00844

7. sn-Glycerol-3-phosphate:NAD+ 2-oxidoreductase, EC 1.1.1.8, 1.1.1.94
   NAD + Glycerol-3-phosphate <=> NADH + H+ + Glycerone-phosphate  (cytosol)
   Genes: PNEC_RS07755
   KEGG R00842

8. glycerol-3-phosphate acyltransferase (C18:0), EC 2.3.1.15
   H+ + Glycerol-3-phosphate + Octadecanoyl-ACP => ACP + 1-octadecanoyl-sn-glycerol 3-phosphate  (cytosol)
   Genes: PNEC_RS01600 and PNEC_RS01980

9. 1-octadecanoyl-sn-glycerol 3-phosphate O-acyltransferase (n-C18:0), EC 2.3.1.51
   2 H+ + Octadecanoyl-ACP + 1-octadecanoyl-sn-glycerol 3-phosphate => ACP + 1,2-dioctadecanoyl-sn-glycerol 3-phosphate  (cytosol)

10. CDP-diacylglycerol synthetase (n-C18:0), EC 2.7.7.41
   CTP + 1,2-dioctadecanoyl-sn-glycerol 3-phosphate <=> PPi + H+ + CDP-1,2-dioctadecanoylglycerol  (cytosol)
   Genes: PNEC_RS02500

11. Phosphatidylserine syntase (n-C18:0), EC 2.7.8.8
   L-Serine + CDP-1,2-dioctadecanoylglycerol => CMP + 2 H+ + phosphatidylserine dioctadecanoyl  (cytosol)
   Genes: PNEC_RS03840

12. Phosphatidylserine decarboxylase (n-C18:0), EC 4.1.1.65
   2 H+ + phosphatidylserine dioctadecanoyl <=> CO2 + phosphatidylethanolamine dioctadecanoyl  (cytosol)
   Genes: PNEC_RS03835

13. Phosphatidylglycerol synthase (n-C18:0), EC 2.7.8.5
   Glycerol-3-phosphate + CDP-1,2-dioctadecanoylglycerol <=> CMP + Phosphatidylglycerophosphate dioctadecanoyl  (cytosol)
   Genes: PNEC_RS02080

14. phosphatidylglycerol phosphate phosphatase (n-C18:0), EC 3.1.3.27
   H2O + Phosphatidylglycerophosphate dioctadecanoyl => Phosphate + H+ + Phosphatidylglycerol dioctadecanoyl  (cytosol)
   Genes: PNEC_RS01235

15. CDP-diacylglycerol synthetase (n-C12:0), EC 2.7.7.41
   CTP + 1,2-didodecanoyl-sn-glycerol 3-phosphate <=> PPi + H+ + CDP-1,2-didodecanoylglycerol  (cytosol)
   Genes: PNEC_RS02500

16. Phosphatidylserine syntase (n-C12:0), EC 2.7.8.8
   L-Serine + CDP-1,2-didodecanoylglycerol => CMP + 2 H+ + phosphatidylserine didodecanoyl  (cytosol)
   Genes: PNEC_RS03840

17. Phosphatidylserine decarboxylase (n-C12:0), EC 4.1.1.65
   2 H+ + phosphatidylserine didodecanoyl <=> CO2 + phosphatidylethanolamine didodecanoyl  (cytosol)
   Genes: PNEC_RS03835

18. Phosphatidylglycerol synthase (n-C12:0), EC 2.7.8.5
   Glycerol-3-phosphate + CDP-1,2-didodecanoylglycerol <=> CMP + Phosphatidylglycerophosphate didodecanoyl  (cytosol)
   Genes: PNEC_RS02080

19. phosphatidylglycerol phosphate phosphatase (n-C14:0), EC 3.1.3.27
   H2O + Phosphatidylglycerophosphate didodecanoyl => Phosphate + H+ + Phosphatidylglycerol didodecanoyl  (cytosol)
   Genes: PNEC_RS01235

20. glycerol-3-phosphate acyltransferase (C12:0), EC 2.3.1.15
   Glycerol-3-phosphate + Dodecanoyl-ACP => ACP + 1-dodecanoyl-sn-glycerol 3-phosphate  (cytosol)
   Genes: PNEC_RS01600 and PNEC_RS01980

21. CDP-diacylglycerol synthetase (n-C16:1), EC 2.7.7.41
   CTP + 1,2-dihexadec-9-enoyl-sn-glycerol 3-phosphate <=> PPi + H+ + CDP-1,2-dihexadec-9-enoylglycerol  (cytosol)
   Genes: PNEC_RS02500

22. Phosphatidylserine syntase (n-C16:1), EC 2.7.8.8
   L-Serine + CDP-1,2-dihexadec-9-enoylglycerol => CMP + 2 H+ + phosphatidylserine dihexadec-9-enoyl  (cytosol)
   Genes: PNEC_RS03840

23. Phosphatidylserine decarboxylase (n-C16:1), EC 4.1.1.65
   2 H+ + phosphatidylserine dihexadec-9-enoyl <=> CO2 + phosphatidylethanolamine dihexadec-9enoyl  (cytosol)
   Genes: PNEC_RS03835

24. Phosphatidylglycerol synthase (n-C16:1), EC 2.7.8.5
   Glycerol-3-phosphate + CDP-1,2-dihexadec-9-enoylglycerol <=> CMP + Phosphatidylglycerophosphate dihexadec-9-enoyl  (cytosol)
   Genes: PNEC_RS02080

25. phosphatidylglycerol phosphate phosphatase (n-C16:1), EC 3.1.3.27
   H2O + Phosphatidylglycerophosphate dihexadec-9-enoyl => Phosphate + H+ + Phosphatidylglycerol dihexadec-9-enoyl  (cytosol)
   Genes: PNEC_RS01235

26. glycerol-3-phosphate acyltransferase (C14:0), EC 2.3.1.15
   Glycerol-3-phosphate + Myristoyl-ACP => ACP + 1-tetradecanoyl-sn-glycerol 3-phosphate  (cytosol)
   Genes: PNEC_RS01600 and PNEC_RS01980

27. glycerol-3-phosphate acyltransferase (C18:1), EC 2.3.1.15
   2 H+ + Glycerol-3-phosphate + Octadecenoyl-ACP => ACP + 1-octadec-11-enoyl-sn-glycerol 3-phosphate  (cytosol)
   Genes: PNEC_RS01600 and PNEC_RS01980

28. CDP-diacylglycerol synthetase (n-C18:1), EC 2.7.7.41
   CTP + 1,2-dioctadec-11-enoyl-sn-glycerol 3-phosphate <=> PPi + H+ + CDP-1,2-dioctadec-11-enoylglycerol  (cytosol)
   Genes: PNEC_RS02500

29. Phosphatidylglycerol synthase (n-C18:1), EC 2.7.8.5
   Glycerol-3-phosphate + CDP-1,2-dioctadec-11-enoylglycerol <=> CMP + Phosphatidylglycerophosphate dioctadec-11-enoyl  (cytosol)
   Genes: PNEC_RS02080

30. phosphatidylglycerol phosphate phosphatase (n-C18:1), EC 3.1.3.27
   H2O + Phosphatidylglycerophosphate dioctadec-11-enoyl => Phosphate + H+ + Phosphatidylglycerol dioctadec-11-enoyl  (cytosol)
   Genes: PNEC_RS01235

31. Phosphatidylserine syntase (n-C18:1), EC 2.7.8.8
   L-Serine + CDP-1,2-dioctadec-11-enoylglycerol => CMP + 2 H+ + phosphatidylserine dioctadec-11-enoyl  (cytosol)
   Genes: PNEC_RS03840

32. Phosphatidylserine decarboxylase (n-C18:1), EC 4.1.1.65
   2 H+ + phosphatidylserine dioctadec-11-enoyl <=> CO2 + phosphatidylethanolamine dioctadec-11-enoyl  (cytosol)
   Genes: PNEC_RS03835

33. CDP-diacylglycerol synthetase (n-C16:0), EC 2.7.7.41
   CTP + 1,2-dihexadecanoyl-sn-glycerol 3-phosphate <=> PPi + H+ + CDP-1,2-dihexadecanoylglycerol  (cytosol)
   Genes: PNEC_RS02500

34. Phosphatidylglycerol synthase (n-C16:0), EC 2.7.8.5
   Glycerol-3-phosphate + CDP-1,2-dihexadecanoylglycerol <=> CMP + Phosphatidylglycerophosphate dihexadecanoyl  (cytosol)
   Genes: PNEC_RS02080

35. phosphatidylglycerol phosphate phosphatase (n-C16:0), EC 3.1.3.27
   H2O + Phosphatidylglycerophosphate dihexadecanoyl => Phosphate + H+ + Phosphatidylglycerol dihexadecanoyl  (cytosol)
   Genes: PNEC_RS01235

36. Phosphatidylserine syntase (n-C16:0), EC 2.7.8.8
   L-Serine + CDP-1,2-dihexadecanoylglycerol => CMP + 2 H+ + phosphatidylserine dihexadecanoyl  (cytosol)
   Genes: PNEC_RS03840

37. Phosphatidylserine decarboxylase (n-C16:0), EC 4.1.1.65
   2 H+ + phosphatidylserine dihexadecanoyl <=> CO2 + phosphatidylethanolamine dihexadecanoyl  (cytosol)
   Genes: PNEC_RS03835

38. glycerol-3-phosphate acyltransferase (C14:1), EC 2.3.1.15
   2 H+ + Glycerol-3-phosphate + Tetradecenoyl-ACP => ACP + 1-tetradec-7-enoyl-sn-glycerol 3-phosphate  (cytosol)
   Genes: PNEC_RS01600 and PNEC_RS01980

39. glycerol-3-phosphate acyltransferase (C16:1), EC 2.3.1.15
   2 H+ + Glycerol-3-phosphate + Hexadecenoyl-ACP => ACP + 1-hexadec-9-enoyl-sn-glycerol 3-phosphate  (cytosol)
   Genes: PNEC_RS01600 and PNEC_RS01980

40. glycerol-3-phosphate acyltransferase (C16:0), EC 2.3.1.15
   2 H+ + Glycerol-3-phosphate + Palmitoyl-ACP => ACP + 1-hexadecanoyl-sn-glycerol 3-phosphate  (cytosol)
   Genes: PNEC_RS01600 and PNEC_RS01980

41. CDP-diacylglycerol synthetase (n-C14:0), EC 2.7.7.41
   CTP + 1,2-ditetradecanoyl-sn-glycerol 3-phosphate <=> PPi + H+ + CDP-1,2-ditetradecanoylglycerol  (cytosol)
   Genes: PNEC_RS02500

42. Phosphatidylserine syntase (n-C14:0), EC 2.7.8.8
   L-Serine + CDP-1,2-ditetradecanoylglycerol => CMP + 2 H+ + phosphatidylserine ditetradecanoyl  (cytosol)
   Genes: PNEC_RS03840

43. Phosphatidylserine decarboxylase (n-C14:0), EC 4.1.1.65
   2 H+ + phosphatidylserine ditetradecanoyl <=> CO2 + phosphatidylethanolamine ditetradecanoyl  (cytosol)
   Genes: PNEC_RS03835

44. Phosphatidylglycerol synthase (n-C14:0), EC 2.7.8.5
   Glycerol-3-phosphate + CDP-1,2-ditetradecanoylglycerol <=> CMP + Phosphatidylglycerophosphate ditetradecanoyl  (cytosol)
   Genes: PNEC_RS02080

45. phosphatidylglycerol phosphate phosphatase (n-C14:0), EC 3.1.3.27
   H2O + Phosphatidylglycerophosphate ditetradecanoyl => Phosphate + H+ + Phosphatidylglycerol ditetradecanoyl  (cytosol)
   Genes: PNEC_RS01235

Genes: PNEC_RS02500, PNEC_RS03840, PNEC_RS03835, PNEC_RS01235, PNEC_RS07755, PNEC_RS01600, PNEC_RS01980, PNEC_RS02080